One subsystem of Lactobacillus delbrueckii subsp. bulgaricus strain ND04 (Tjmoutinho/Lactobacillus), a genome-scale metabolic model of Lactobacillus delbrueckii subsp. bulgaricus: 4 reactions and 10 genes.
The model file names no subsystems; reactions are grouped by the subsystem or pathway that their identifiers have in BiGG, VMH, KEGG or MetaCyc, so a group may be only a fragment of its pathway.

1. L-tyrosine carboxy-lyase (tyramine-forming), EC 4.1.1.25, 4.1.1.28
   H+ + L-Tyrosine → CO2 + Tyramine  (cytosol)
   Genes: 1585_._25_._peg_._596 or 1585_._25_._peg_._597

2. 3,4-Dihydroxy-L-phenylalanine carboxy-lyase, EC 4.1.1.25, 4.1.1.28
   H+ + L-Dopa ⇌ CO2 + Dopamine  (cytosol)
   Genes: 1585_._25_._peg_._596 or 1585_._25_._peg_._597

3. 4-Hydroxyphenylpyruvate:oxygen oxidoreductase (decarboxylating), EC 1.2.3.13
   O2 + 2 p-hydroxyphenylpyruvate ⇌ 2 CO2 + 2 4-Hydroxyphenylacetate  (cytosol)
   Genes: 1585_._25_._peg_._1070 or 1585_._25_._peg_._1594 or 1585_._25_._peg_._1595 or 1585_._25_._peg_._1596

4. 3,4-Dihydroxyphenylethyleneglycol:NAD+ oxidoreductase, EC 1.1.1.1
   NAD + 3,4-Dihydroxyphenylethyleneglycol ⇌ NADH + H+ + 3,4-Dihydroxymandelaldehyde  (cytosol)
   Genes: 1585_._25_._peg_._1473 or 1585_._25_._peg_._206 or 1585_._25_._peg_._207 or 1585_._25_._peg_._208

Subsystem: Tyrosine metabolism